Viral life cycle - HIV-1 - Nonlabens sp. MIC269
KEGG pathway nom03250
Organism: Nonlabens sp. MIC269 (Prokaryotes > Bacteria > Bacteroidota > Nonlabens)
Derived from the reference map by orthology, which does not show that the pathway is active here.
Class: Genetic Information Processing > Information processing in viruses

Genes
* AAT17_12050: peptidylprolyl isomerase [K03767; EC 5.2.1.8]
